Lactobacillus plantarum 90sk (Tjmoutinho/Lactobacillus): Glycerophospholipid metabolism
Organism: Lactiplantibacillus plantarum
10 reactions and 11 genes.
The model file names no subsystems; reactions are grouped by the subsystem or pathway that their identifiers have in BiGG, VMH, KEGG or MetaCyc, so a group may be only a fragment of its pathway.

- H2O + Glycerophosphocholine → H+ + Glycerol-3-phosphate + Choline in the cytosol. sn-Glycero-3-phosphocholine glycerophosphohydrolase (EC 3.1.4.2, 3.1.4.46), encoded by 1590__SBML_DOTKSBML_DOT__peg_._1451 or 1590__SBML_DOTKSBML_DOT__peg_._3059 or 1590__SBML_DOTKSBML_DOT__peg_._326.
- O2 + Glycerol-3-phosphate → H2O2 + Glycerone-phosphate in the cytosol. sn-Glycerol-3-phosphate:oxygen 2-oxidoreductase (EC 1.1.3.21), encoded by 1590__SBML_DOTKSBML_DOT__peg_._1462.
- NADP + Glycerol-3-phosphate ⇌ NADPH + H+ + Glycerone-phosphate in the cytosol. sn-Glycerol-3-phosphate:NADP+ 2-oxidoreductase (EC 1.1.1.94), encoded by 1590__SBML_DOTKSBML_DOT__peg_._2342 or 1590__SBML_DOTKSBML_DOT__peg_._2342.
- NAD + Glycerol-3-phosphate ⇌ NADH + H+ + Glycerone-phosphate in the cytosol. sn-Glycerol-3-phosphate:NAD+ 2-oxidoreductase (EC 1.1.1.8, 1.1.1.94), encoded by 1590__SBML_DOTKSBML_DOT__peg_._2342 or 1590__SBML_DOTKSBML_DOT__peg_._2342.
- Glycerone-phosphate + Acyl-CoA ⇌ CoA + Acylglycerone phosphate in the cytosol. Acyl-CoA:glycerone-phosphate O-acyltransferase (EC 2.3.1.42), encoded by 1590__SBML_DOTKSBML_DOT__peg_._1416.
- H2O + Glycerophosphoethanolamine ⇌ H+ + Glycerol-3-phosphate + Aminoethanol in the cytosol. sn-Glycero-3-phosphoethanolamine glycerophosphohydrolase (EC 3.1.4.2, 3.1.4.46), encoded by 1590__SBML_DOTKSBML_DOT__peg_._1451 or 1590__SBML_DOTKSBML_DOT__peg_._3059 or 1590__SBML_DOTKSBML_DOT__peg_._326.
- CTP + Glycerol-3-phosphate ⇌ PPi + CDPglycerol in the cytosol. CTP:sn-glycerol-3-phosphate cytidylyltransferase (EC 2.7.7.39), encoded by 1590__SBML_DOTKSBML_DOT__peg_._2853 or 1590__SBML_DOTKSBML_DOT__peg_._3005.
- Aminoethanol ⇌ NH3 + Acetaldehyde in the cytosol. ethanolamine ammonia-lyase (acetaldehyde-forming) (EC 4.3.1.7), encoded by 1590__SBML_DOTKSBML_DOT__peg_._2773.
- ATP + Choline ⇌ ADP + H+ + Phosphocholine in the cytosol. ATP:choline phosphotransferase (EC 2.7.1.32), encoded by 1590__SBML_DOTKSBML_DOT__peg_._179.
- CTP + Phosphoethanolamine ⇌ PPi + CDPethanolamine in the cytosol. CTP:ethanolamine-phosphate cytidylyltransferase (EC 2.7.7.14), encoded by 1590__SBML_DOTKSBML_DOT__peg_._368.

Genes: 1590__SBML_DOTKSBML_DOT__peg_._2773, 1590__SBML_DOTKSBML_DOT__peg_._1462, 1590__SBML_DOTKSBML_DOT__peg_._2342, 1590__SBML_DOTKSBML_DOT__peg_._1451, 1590__SBML_DOTKSBML_DOT__peg_._3059, 1590__SBML_DOTKSBML_DOT__peg_._326, 1590__SBML_DOTKSBML_DOT__peg_._368, 1590__SBML_DOTKSBML_DOT__peg_._179, 1590__SBML_DOTKSBML_DOT__peg_._1416, 1590__SBML_DOTKSBML_DOT__peg_._2853, 1590__SBML_DOTKSBML_DOT__peg_._3005